Path2Models BMID000000140905: Phenylpropanoid biosynthesis
Organism: Homo sapiens
4 reactions and 1 gene.
The model assigns no subsystems; reactions are grouped by the KEGG pathway of their KEGG reaction, so a group may be only a fragment of its pathway. Arrows are two-way because the pipeline did not curate directions.

- 4-hydroxycinnamyl alcohol ⇌ p-hydroxyphenyl lignin in the intracellular. Donor:hydrogen-peroxide oxidoreductase (EC 1.11.1.21, 1.11.1.7), encoded by PRDX6. KEGG R04007.
- coniferol ⇌ guaiacyl lignin in the intracellular. Donor:hydrogen-peroxide oxidoreductase (EC 1.11.1.21, 1.11.1.7), encoded by PRDX6. KEGG R02596.
- sinapyl alcohol ⇌ syringal lignin in the intracellular. Donor:hydrogen-peroxide oxidoreductase (EC 1.11.1.21, 1.11.1.7), encoded by PRDX6. KEGG R03919.
- diphosphate(3-) + AMP + 4-coumaroyl-CoA ⇌ CoA + ATP + trans-4-coumarate in the intracellular. 4-Coumarate:CoA ligase (AMP-forming) (EC 6.2.1.12), no gene assigned. KEGG R01616.